AGORA2 Escherichia coli 2729250: N-glycan degradation
Organism: Escherichia coli 2729250
6 reactions and 6 genes.

reaction | equation | compartment | EC | gene rule | PMID
ANANBGANANT: CMP-N-acetylneuraminate:alpha-N-acetylneuraminyl-2,3-beta-D-galactoside alpha-2,8-N-acetylneuraminyltransferase | CMP-N-acetyl-beta-neuraminate(2-) + alpha-N-acetylneuraminosyl-(2->3)-beta-D-galactosyl-(1->4)-beta-D-glucosylceramide(1-) <-> CMP + GD3 + H+ | cytosol | - | WP_000347237.1 or EC2729250_RS02065 | -
ANANGAANT: CMP-N-acetylneuraminate:alpha-N-acetylneuraminyl-2,3-beta-D-galactoside alpha-2,8-N-acetylneuraminyltransferase | alpha-N-Acetylneuraminyl-2,3-beta-D-galactosyl-R + CMP-N-acetyl-beta-neuraminate(2-) <-> alpha-N-Acetylneuraminyl-2,8-alpha-N-acetylneuraminyl-2,3-beta-D- galactosyl-R + CMP + H+ | cytosol | - | EC2729250_RS02065 or WP_000347237.1 | -
ANH: Acylneuraminyl hydrolase | N-acetylneuraminate + GT1b <-> GQ1 + H2O | cytosol | - | WP_000871512.1 | -
ANMNLH: Acylneuraminyl hydrolase | N-acetylneuraminate + D-galactosyl-N-acylsphingosine + H+ <-> N-Acetylneuraminyl-Galactosylceramide + H2O | cytosol | - | WP_000871512.1 | -
GAGDGGCGH: D-Galactosyl-N-acetyl-D-galactosaminyl-(N-acetylneuraminyl)-D- galactosyl-D-glucosylceramide galactohydrolase | ganglioside GM1 + H2O <-> N-Acetyl-D-galactosaminyl-1,4-beta-N-acetylneuraminyl-2,3-alpha-D- galactosyl-1,4-beta-D-glucosylceramide + D-Galactose | cytosol | - | EC2729250_RS01700 | -
GALGGT: UDP-alpha-D-galactose:D-galactosyl-(1->4)-beta-D-glucosyl-R 3-beta-galactosyltransferase | D-Galactosyl-1,4-beta-D-glucosyl-R + UDP-D-galactose(2-) <-> D-Galactosyl-1,3-beta-D-galactosyl-1,4-beta-D-glucosyl-R + H+ + UDP | cytosol | - | WP_000139659.1 or EC2729250_RS00885 | -